One subsystem of C_acetobutylicum (DriesClose/Validation-PaRMMoSaHN), a genome-scale metabolic model of an organism or community that the file does not name: 66 reactions and 15 genes.

1. L-Leucine:2-oxoglutarate aminotransferase, EC 2.6.1.42
   2-Oxoglutarate + L-Leucine ⇌ L-Glutamate + 4MOP  (cytosol)
   Genes: BCPNCO_07695
   KEGG R01090; MetaNetX MNXR96229

2. L-Valine:2-oxoglutarate aminotransferase, EC 2.6.1.42
   2-Oxoglutarate + L-Valine ⇌ L-Glutamate + 3-Methyl-2-oxobutanoate  (cytosol)
   Genes: BCPNCO_07695
   KEGG R01214; MetaNetX MNXR96230

3. L-Isoleucine:2-oxoglutarate aminotransferase, EC 2.6.1.42
   2-Oxoglutarate + L-Isoleucine ⇌ L-Glutamate + 3MOP  (cytosol)
   Genes: BCPNCO_07695
   KEGG R02199; MetaNetX MNXR96228

4. (S)-3-methyl-2-oxopentanoate:NAD+ 2-oxidoreductase (CoA-methylbutanoylating), EC 1.2.1.25
   NAD + CoA + 3MOP → CO2 + NADH + 2-Methylbutyryl-CoA  (cytosol)
   MetaNetX MNXR102174

5. 3-methyl-2-oxobutanoate:NAD+ oxidoreductase (CoA-mehtylpropanoylating), EC 1.2.1.25
   NAD + CoA + 3-Methyl-2-oxobutanoate → CO2 + NADH + Isobutyryl-CoA  (cytosol)
   KEGG R01210; MetaNetX MNXR102173

6. 4-methyl-2-oxopentanoate:NAD+ oxidoreductase (CoA-mehtylpropanoylating), EC 1.2.1.25
   NAD + CoA + 4MOP → CO2 + NADH + Isovaleryl-CoA  (cytosol)
   KEGG R01651; MetaNetX MNXR102172

7. Dodecanoyl-[acyl-carrier protein]:malonyl-CoA C-acyltransferase(decarboxylating, oxoacyl- and enoyl-reducing), EC 1.3.1.9
   H+ + NADH + (2E)-Dodecenoyl-[acp] → NAD + Dodecanoyl-ACP  (cytosol)
   Genes: BCPNCO_02550 or BCPNCO_18240 or BCPNCO_18245
   KEGG R04724; MetaNetX MNXR109080

8. dodecanoyl-[acyl-carrier-protein]:malonyl-[acyl-carrier-protein] C-acyltransferase (decarboxylating), EC 2.3.1.179, 2.3.1.41
   H+ + Dodecanoyl-ACP + Malonyl-acyl-carrierprotein- → CO2 + 3-oxotetradecanoyl-acp + ACP  (cytosol)
   Genes: BCPNCO_10345 or BCPNCO_18235 or BCPNCO_18240 or BCPNCO_18245 or BCPNCO_18260 or BCPNCO_19560
   KEGG R04726; MetaNetX MNXR109082

9. (3R)-3-Hydroxytetradecanoyl-[acyl-carrier-protein]:NADP+ oxidoreductase, EC 2.3.1.85, 2.3.1.86
   NADP + HMA ⇌ H+ + NADPH + 3-oxotetradecanoyl-acp  (cytosol)
   Genes: BCPNCO_02035 or BCPNCO_13265 or BCPNCO_18240 or BCPNCO_18245
   KEGG R04566; MetaNetX MNXR94944

10. Dodecanoyl-[acyl-carrier-protein] hydrolase, EC 3.1.2.21
   H2O + Dodecanoyl-ACP → H+ + ACP + ddca  (cytosol)
   Genes: BCPNCO_05400 or BCPNCO_11485 or BCPNCO_18680
   KEGG R04014; MetaNetX MNXR108591

11. (3R)-3-Hydroxybutanoyl-[acyl-carrier-protein] hydro-lyase, EC 4.2.1.59, 4.2.1.58, 4.2.1.60, 4.2.1.61
   (R)-3-Hydroxybutanoyl-[acyl-carrier protein] → H2O + But-2-enoyl-[acyl-carrier protein]  (cytosol)
   Genes: BCPNCO_18225
   KEGG R04428; MetaNetX MNXR94886

12. Butyryl-[acyl-carrier protein]:malonyl-CoA C-acyltransferase(decarboxylating, oxoacyl- and enoyl-reducing), EC 1.3.1.9
   H+ + NADH + But-2-enoyl-[acyl-carrier protein] → NAD + Butyryl-ACP  (cytosol)
   Genes: BCPNCO_02550 or BCPNCO_18240 or BCPNCO_18245
   KEGG R04429; MetaNetX MNXR108883

13. butyryl-[acyl-carrier protein]:malonyl-[acyl-carrier-protein] C-acyltransferase (decarboxylating), EC 2.3.1.179, 2.3.1.41
   H+ + Butyryl-ACP + Malonyl-acyl-carrierprotein- → CO2 + 3-Oxohexanoyl-[acp] + ACP  (cytosol)
   Genes: BCPNCO_10345 or BCPNCO_18235 or BCPNCO_18240 or BCPNCO_18245 or BCPNCO_18260 or BCPNCO_19560
   KEGG R04952; MetaNetX MNXR109245

14. (3R)-3-Hydroxyhexanoyl-[acyl-carrier-protein]:NADP+ oxidoreductase, EC 2.3.1.85, 2.3.1.86
   NADP + D-3-Hydroxyhexanoyl-[acp] ⇌ H+ + NADPH + 3-Oxohexanoyl-[acp]  (cytosol)
   Genes: BCPNCO_02035 or BCPNCO_13265 or BCPNCO_18240 or BCPNCO_18245
   KEGG R04953; MetaNetX MNXR94952

15. 3-hydroxyacyl-[acyl-carrier-protein] dehydratase (n-C4:0), EC 4.2.1.59, 4.2.1.58, 4.2.1.60, 4.2.1.61
   (R)-3-Hydroxyacyl-[acyl-carrier protein] ⇌ H2O + But-2-enoyl-[acyl-carrier protein]  (cytosol)
   Genes: BCPNCO_18225

16. (3R)-3-Hydroxybutanoyl-[acyl-carrier-protein] hydro-lyase, EC 2.3.1.85, 2.3.1.86
   D-3-Hydroxyhexanoyl-[acp] ⇌ H2O + (2E)-Hexenoyl-[acp]  (cytosol)
   Genes: BCPNCO_18225 or BCPNCO_18240 or BCPNCO_18245
   KEGG R04954; MetaNetX MNXR94887

17. Hexanoyl-[acyl-carrier protein]:malonyl-CoA C-acyltransferase(decarboxylating, oxoacyl- and enoyl-reducing), EC 1.3.1.9
   H+ + NADH + (2E)-Hexenoyl-[acp] → NAD + Hexanoyl-ACP  (cytosol)
   Genes: BCPNCO_02550 or BCPNCO_18240 or BCPNCO_18245
   KEGG R04955; MetaNetX MNXR109246

18. hexanoyl-[acyl-carrier protein]:malonyl-[acyl-carrier-protein] C-acyltransferase (decarboxylating), EC 2.3.1.179, 2.3.1.41
   H+ + Hexanoyl-ACP + Malonyl-acyl-carrierprotein- → CO2 + 3-oxooctanoyl-acp + ACP  (cytosol)
   Genes: BCPNCO_10345 or BCPNCO_18235 or BCPNCO_18240 or BCPNCO_18245 or BCPNCO_18260 or BCPNCO_19560
   KEGG R04957; MetaNetX MNXR109248

19. (3R)-3-Hydroxyoctanoyl-[acyl-carrier-protein]:NADP+ oxidoreductase, EC 2.3.1.85, 2.3.1.86
   NADP + (R)-3-Hydroxyoctanoyl-[acyl-carrier protein] ⇌ H+ + NADPH + 3-oxooctanoyl-acp  (cytosol)
   Genes: BCPNCO_02035 or BCPNCO_13265 or BCPNCO_18240 or BCPNCO_18245
   KEGG R04536; MetaNetX MNXR94953

20. Hexanoyl-[acyl-carrier protein]:oxoacyl- and enoyl-reducing and thioester-hydrolysing), EC 2.3.1.86, 2.3.1.85
   H+ + NADPH + (2E)-Hexenoyl-[acp] → NADP + Hexanoyl-ACP  (cytosol)
   Genes: BCPNCO_18240 or BCPNCO_18250
   KEGG R04956; MetaNetX MNXR109247

21. (3R)-3-Hydroxypalmitoyl-[acyl-carrier-protein] hydro-lyase, EC 2.3.1.85, 2.3.1.86
   R-3-hydroxypalmitoyl-acyl-carrierprotein- ⇌ H2O + (2E)-Hexadecenoyl-[acp]  (cytosol)
   Genes: BCPNCO_18225 or BCPNCO_18240 or BCPNCO_18245
   KEGG R04544; MetaNetX MNXR94881

22. Hexadecanoyl-[acyl-carrier protein]:malonyl-CoA C-acyltransferase(decarboxylating, oxoacyl- and enoyl-reducing), EC 1.3.1.9
   H+ + NADH + (2E)-Hexadecenoyl-[acp] → NAD + hexadecanoyl-acp  (cytosol)
   Genes: BCPNCO_02550 or BCPNCO_18240 or BCPNCO_18245
   KEGG R04969; MetaNetX MNXR109258

23. Hexadecanoyl-[acyl-carrier protein:malonyl-CoA C-acyltransferase(decarboxylating, oxoacyl- and enoyl-reducing and thioester-hydrolysing), EC 2.3.1.86, 2.3.1.85
   H+ + NADPH + (2E)-Hexadecenoyl-[acp] → NADP + hexadecanoyl-acp  (cytosol)
   Genes: BCPNCO_18240
   KEGG R04970; MetaNetX MNXR109259

24. trans hexadecenoyl-[acp] reductase, EC 1.3.1.9
   H+ + NADH + (2E)-Hexadecenoyl-[acp] → NAD + Palmitoyl-ACP  (cytosol)
   Genes: BCPNCO_02550

25. trans hexadecenoyl-[acp] reductase (NADPH, B-specific), EC 1.3.1.10, 1.3.1.104, 1.3.1.39
   H+ + NADPH + (2E)-Hexadecenoyl-[acp] ⇌ NADP + Palmitoyl-ACP  (cytosol)
   Genes: BCPNCO_18250

26. (3R)-3-Hydroxybutanoyl-[acyl-carrier-protein] hydro-lyase, EC 2.3.1.85, 2.3.1.86
   (R)-3-Hydroxyoctanoyl-[acyl-carrier protein] → H2O + (2E)-Octenoyl-[acp]  (cytosol)
   Genes: BCPNCO_18225 or BCPNCO_18240 or BCPNCO_18245
   KEGG R04537; MetaNetX MNXR94888

27. Octanoyl-[acyl-carrier protein]:malonyl-CoA C-acyltransferase(decarboxylating, oxoacyl- and enoyl-reducing), EC 1.3.1.9
   H+ + NADH + (2E)-Octenoyl-[acp] → NAD + Octanoyl-ACP  (cytosol)
   Genes: BCPNCO_02550 or BCPNCO_18240 or BCPNCO_18245
   KEGG R04958; MetaNetX MNXR109249

28. Octanoyl-[acyl-carrier protein]:malonyl-[acyl-carrier-protein] C-acyltransferase (decarboxylating), EC 2.3.1.179, 2.3.1.41
   H+ + Octanoyl-ACP + Malonyl-acyl-carrierprotein- → CO2 + 3-oxodecanoyl-acp + ACP  (cytosol)
   Genes: BCPNCO_10345 or BCPNCO_18235 or BCPNCO_18240 or BCPNCO_18245 or BCPNCO_18260 or BCPNCO_19560
   KEGG R04960; MetaNetX MNXR109251

29. (3R)-3-Hydroxydecanoyl-[acyl-carrier-protein]:NADP+ oxidoreductase, EC 2.3.1.85, 2.3.1.86
   H+ + NADPH + 3-oxodecanoyl-acp → NADP + (R)-3-Hydroxydecanoyl-[acyl-carrier protein]  (cytosol)
   Genes: BCPNCO_02035 or BCPNCO_13265 or BCPNCO_18240 or BCPNCO_18245
   KEGG R04534; MetaNetX MNXR94941

30. (3R)-3-Hydroxybutanoyl-[acyl-carrier-protein] hydro-lyase, EC 2.3.1.85, 2.3.1.86
   (R)-3-Hydroxydecanoyl-[acyl-carrier protein] ⇌ H2O + (2E)-Decenoyl-[acp]  (cytosol)
   Genes: BCPNCO_18225 or BCPNCO_18240 or BCPNCO_18245
   KEGG R04535; MetaNetX MNXR94876

31. Decanoyl-[acyl-carrier protein]:malonyl-CoA C-acyltransferase(decarboxylating, oxoacyl- and enoyl-reducing), EC 1.3.1.9
   H+ + NADH + (2E)-Decenoyl-[acp] → NAD + Decanoyl-ACP  (cytosol)
   Genes: BCPNCO_02550 or BCPNCO_18240 or BCPNCO_18245
   KEGG R04961; MetaNetX MNXR109252

32. Decanoyl-[acyl-carrier protein]:malonyl-[acyl-carrier-protein] C-acyltransferase (decarboxylating), EC 2.3.1.179, 2.3.1.41
   H+ + Decanoyl-ACP + Malonyl-acyl-carrierprotein- → CO2 + 3-oxododecanoyl-acp + ACP  (cytosol)
   Genes: BCPNCO_10345 or BCPNCO_18235 or BCPNCO_18240 or BCPNCO_18245 or BCPNCO_18260 or BCPNCO_19560
   KEGG R04963; MetaNetX MNXR109254

33. (3R)-3-Hydroxydodecanoyl-[acyl-carrier-protein]:NADP+ oxidoreductase, EC 2.3.1.85, 2.3.1.86
   NADP + D-3-Hydroxydodecanoyl-[acp] ⇌ H+ + NADPH + 3-oxododecanoyl-acp  (cytosol)
   Genes: BCPNCO_02035 or BCPNCO_13265 or BCPNCO_18240 or BCPNCO_18245
   KEGG R04964; MetaNetX MNXR94942

34. fatty-acyl-ACP hydrolase, EC 3.1.2.14
   H2O + Decanoyl-ACP → H+ + ACP + Decanoate  (cytosol)
   KEGG R08158; MetaNetX MNXR111735

35. Decanoyl-[acyl-carrier protein]:malonyl-CoA C-acyltransferase(decarboxylating, oxoacyl- and enoyl-reducing and thioester-hydrolysing), EC 2.3.1.86, 2.3.1.85
   H+ + NADPH + (2E)-Decenoyl-[acp] → NADP + Decanoyl-ACP  (cytosol)
   Genes: BCPNCO_18240
   KEGG R04962; MetaNetX MNXR109253

36. fatty-acyl-ACP hydrolase, EC 3.1.2.14
   H2O + Octanoyl-ACP → H+ + ACP + octanoate  (cytosol)
   KEGG R08157; MetaNetX MNXR111734

37. Octanoyl-[acyl-carrier protein]:malonyl-CoA C-acyltransferase(decarboxylating, oxoacyl- and enoyl-reducing and thioester-hydrolysing), EC 2.3.1.86, 2.3.1.85
   H+ + NADPH + (2E)-Octenoyl-[acp] → NADP + Octanoyl-ACP  (cytosol)
   Genes: BCPNCO_18240 or BCPNCO_18250
   KEGG R04959; MetaNetX MNXR109250

38. (3R)-3-Hydroxypalmitoyl-[acyl-carrier-protein] hydro-lyase, EC 2.3.1.85, 2.3.1.86
   HMA ⇌ H2O + (2E)-Tetradecenoyl-[acp]  (cytosol)
   Genes: BCPNCO_18225 or BCPNCO_18240 or BCPNCO_18245
   KEGG R04568; MetaNetX MNXR94879

39. Tetradecanoyl-[acyl-carrier protein]:malonyl-CoA C-acyltransferase(decarboxylating, oxoacyl- and enoyl-reducing), EC 1.3.1.9
   H+ + NADH + (2E)-Tetradecenoyl-[acp] → NAD + Myristoyl-ACP  (cytosol)
   Genes: BCPNCO_02550 or BCPNCO_18240 or BCPNCO_18245
   KEGG R04966; MetaNetX MNXR109255

40. Tetradecanoyl-[acyl-carrier protein]:malonyl-[acyl-carrier-protein] C-acyltransferase (decarboxylating), EC 2.3.1.179, 2.3.1.41
   H+ + Myristoyl-ACP + Malonyl-acyl-carrierprotein- → CO2 + 3-oxohexadecanoyl-acp + ACP  (cytosol)
   Genes: BCPNCO_10345 or BCPNCO_18235 or BCPNCO_18240 or BCPNCO_18245 or BCPNCO_18260 or BCPNCO_19560
   KEGG R04968; MetaNetX MNXR109257

41. (3R)-3-Hydroxypalmitoyl-[acyl-carrier-protein]:NADP+ oxidoreductase, EC 2.3.1.85, 2.3.1.86
   NADP + R-3-hydroxypalmitoyl-acyl-carrierprotein- ⇌ H+ + NADPH + 3-oxohexadecanoyl-acp  (cytosol)
   Genes: BCPNCO_02035 or BCPNCO_13265 or BCPNCO_18240 or BCPNCO_18245
   KEGG R04543; MetaNetX MNXR94946

42. fatty-acyl-ACP hydrolase, EC 3.1.2.14
   H2O + Myristoyl-ACP → H+ + ACP + Myristic acid  (cytosol)
   KEGG R08159; MetaNetX MNXR111736

43. Tetradecanoyl-[acyl-carrier protein]:malonyl-CoA C-acyltransferase(decarboxylating, oxoacyl- and enoyl-reducing and thioester-hydrolysing), EC 2.3.1.86, 2.3.1.85
   H+ + NADPH + (2E)-Tetradecenoyl-[acp] → NADP + Myristoyl-ACP  (cytosol)
   Genes: BCPNCO_18240
   KEGG R04967; MetaNetX MNXR109256

44. (3R)-3-Hydroxybutanoyl-[acyl-carrier protein]:NADP+ oxidoreductase, EC 2.3.1.85, 2.3.1.86
   NADP + (R)-3-Hydroxybutanoyl-[acyl-carrier protein] ⇌ H+ + NADPH + Acetoacetyl-ACP  (cytosol)
   Genes: BCPNCO_02035 or BCPNCO_13265 or BCPNCO_18240 or BCPNCO_18245
   KEGG R04533; MetaNetX MNXR94951

45. Acyl-[acyl-carrier-protein]:malonyl-[acyl-carrier-protein] C-acyltransferase (decarboxylating), EC 2.3.1.179, 2.3.1.41
   H+ + Malonyl-acyl-carrierprotein- + Acetyl-ACP → CO2 + Acetoacetyl-ACP + ACP  (cytosol)
   Genes: BCPNCO_10345 or BCPNCO_18235 or BCPNCO_18240 or BCPNCO_18245 or BCPNCO_18260 or BCPNCO_19560
   KEGG R04355; MetaNetX MNXR100912

46. Dodecanoyl-[acyl-carrier protein]: malonyl-CoA C-acyltransferase(decarboxylating, oxoacyl- and enoyl-reducing and thioester-hydrolysing), EC 2.3.1.86, 2.3.1.85
   H+ + NADPH + (2E)-Dodecenoyl-[acp] → NADP + Dodecanoyl-ACP  (cytosol)
   Genes: BCPNCO_18240 or BCPNCO_18250
   KEGG R04725; MetaNetX MNXR109081

47. acyl-[acyl-carrier-protein]:NAD+ oxidoreductase, EC 1.3.1.9
   H+ + NADH + trans-2,3-Dehydroacyl-[acyl-carrier protein] → NAD + Acyl-[acyl-carrier protein]  (cytosol)
   Genes: BCPNCO_02550
   KEGG R01403; MetaNetX MNXR106970

48. Acyl-[acyl-carrier protein]:NADP+ oxidoreductase (A-specific), EC 1.3.1.10, 1.3.1.104, 1.3.1.39
   H+ + NADPH + trans-2,3-Dehydroacyl-[acyl-carrier protein] → NADP + Acyl-[acyl-carrier protein]  (cytosol)
   Genes: BCPNCO_18250
   KEGG R01404; MetaNetX MNXR106971

49. (3R)-3-Hydroxypalmitoyl-[acyl-carrier protein] hydro-lyase, EC 4.2.1.59, 4.2.1.58, 4.2.1.60, 4.2.1.61
   R-3-hydroxypalmitoyl-acyl-carrierprotein- ⇌ H2O + 2-Hexadecenoyl-[acyl-carrier protein]  (cytosol)
   Genes: BCPNCO_18225

50. rxn07579, EC 1.3.1.9
   H+ + NADH + (2E)-Octadecenoyl-[acp] → NAD + Stearoyl-[acyl-carrier protein]  (cytosol)
   Genes: BCPNCO_02550
   KEGG R07765; MetaNetX MNXR111353

51. RXN-9548, EC 3.1.2.14
   H2O + Stearoyl-[acyl-carrier protein] → H+ + ACP + ocdca  (cytosol)

52. 3-oxoacyl-[acyl-carrier-protein] reductase (n-C12:1), EC 1.1.1.100
   H+ + NADPH + 3-oxo-cis-dodec-5-enoyl-[acyl-carrier protein] ⇌ NADP + (R)-3-hydroxy-cis-dodec-5-enoyl-[acyl-carrier protein]  (cytosol)
   Genes: BCPNCO_02035 or BCPNCO_13265

53. 3-hydroxyacyl-[acyl-carrier-protein] dehydratase (n-C12:1), EC 4.2.1.59, 4.2.1.58, 4.2.1.60, 4.2.1.61
   (R)-3-hydroxy-cis-dodec-5-enoyl-[acyl-carrier protein] → H2O + trans-3-cis-5-dodecenoyl-[acyl-carrier protein]  (cytosol)
   Genes: BCPNCO_18225

54. enoyl-[acyl-carrier-protein] reductase (NADH) (n-C12:1), EC 1.3.1.9
   H+ + NADH + trans-3-cis-5-dodecenoyl-[acyl-carrier protein] ⇌ NAD + cis-dodec-5-enoyl-[acyl-carrier protein]  (cytosol)
   Genes: BCPNCO_02550

55. 3-oxoacyl-[acyl-carrier-protein] reductase (n-C14:1), EC 1.1.1.100
   H+ + NADPH + 3-oxo-cis-myristol-7-eoyl-[acyl-carrier protein] ⇌ NADP + (R)-3-hydroxy-cis-myristol-7-eoyl-[acyl-carrier protein]  (cytosol)
   Genes: BCPNCO_02035 or BCPNCO_13265

56. 3-hydroxyacyl-[acyl-carrier-protein] dehydratase (n-C14:1), EC 4.2.1.59, 4.2.1.58, 4.2.1.60, 4.2.1.61
   (R)-3-hydroxy-cis-myristol-7-eoyl-[acyl-carrier protein] → H2O + trans-3-cis-7-myristoleoyl-[acyl-carrier protein]  (cytosol)
   Genes: BCPNCO_18225

57. enoyl-[acyl-carrier-protein] reductase (NADH) (n-C14:1), EC 1.3.1.9
   H+ + NADH + trans-3-cis-7-myristoleoyl-[acyl-carrier protein] ⇌ NAD + Tetradecenoyl-ACP  (cytosol)
   Genes: BCPNCO_02550

58. 3-oxoacyl-[acyl-carrier-protein] reductase (n-C16:1), EC 1.1.1.100
   H+ + NADPH + 3-oxo-cis-palm-9-eoyl-[acyl-carrier protein] ⇌ NADP + (R)-3-hydroxy-cis-palm-9-eoyl-[acyl-carrier protein]  (cytosol)
   Genes: BCPNCO_02035 or BCPNCO_13265

59. 3-hydroxyacyl-[acyl-carrier-protein] dehydratase (n-C16:1), EC 4.2.1.59, 4.2.1.58, 4.2.1.60, 4.2.1.61
   (R)-3-hydroxy-cis-palm-9-eoyl-[acyl-carrier protein] → H2O + trans-3-cis-9-palmitoleoyl-[acyl-carrier protein]  (cytosol)
   Genes: BCPNCO_18225

60. enoyl-[acyl-carrier-protein] reductase (NADH) (n-C16:1), EC 1.3.1.9
   H+ + NADH + trans-3-cis-9-palmitoleoyl-[acyl-carrier protein] ⇌ NAD + Hexadecenoyl-ACP  (cytosol)
   Genes: BCPNCO_02550

61. 3-oxoacyl-[acyl-carrier-protein] reductase (n-C18:0), EC 1.1.1.100
   H+ + NADPH + 3-Oxooctadecanoyl-[acyl-carrier protein] ⇌ NADP + R-3-Hydroxyoctadecanoyl-acyl-carrierprotein-  (cytosol)
   Genes: BCPNCO_02035 or BCPNCO_13265

62. 3-hydroxyacyl-[acyl-carrier-protein] dehydratase (n-C18:0), EC 4.2.1.59, 4.2.1.58, 4.2.1.60, 4.2.1.61
   R-3-Hydroxyoctadecanoyl-acyl-carrierprotein- → H2O + trans-octadec-2-enoyl-[acyl-carrier protein]  (cytosol)
   Genes: BCPNCO_18225
   KEGG R07764; MetaNetX MNXR94883

63. 3-oxoacyl-[acyl-carrier-protein] reductase (n-C18:1), EC 1.1.1.100
   H+ + NADPH + 3-oxo-cis-vacc-11-enoyl-[acyl-carrier protein] ⇌ NADP + (R)-3-hydroxy-cis-vacc-11-enoyl-[acyl-carrier protein]  (cytosol)
   Genes: BCPNCO_02035 or BCPNCO_13265

64. 3-hydroxyacyl-[acyl-carrier-protein] dehydratase (n-C18:1), EC 4.2.1.59, 4.2.1.58, 4.2.1.60, 4.2.1.61
   (R)-3-hydroxy-cis-vacc-11-enoyl-[acyl-carrier protein] → H2O + trans-3-cis-11-vacceoyl-[acyl-carrier protein]  (cytosol)
   Genes: BCPNCO_18225

65. enoyl-[acyl-carrier-protein] reductase (NADH) (n-C18:1), EC 1.3.1.9
   H+ + NADH + trans-3-cis-11-vacceoyl-[acyl-carrier protein] ⇌ NAD + Octadecenoyl-ACP  (cytosol)
   Genes: BCPNCO_02550

66. fatty-acyl-ACP hydrolase, EC 3.1.2.14
   H2O + Octadecanoyl-ACP → H+ + ACP + ocdca  (cytosol)

Subsystem: even iso-branched-chain fatty acid biosynthesis